Phenylobacterium-zucineum (paromita98/RECONSTRUCTION-OF-GENOME-SCALE-METABOLIC-MODEL): myo-inositol degradation I
Organism: Phenylobacterium zucineum
3 reactions and 3 genes.

reaction | equation | compartment | EC | gene rule | PMID
rxn00501_c0: 3-Oxopropanoate:NAD+ oxidoreductase (decarboxylating, CoA-acetylating) | NAD + CoA + 3-Oxopropanoate → CO2 + NADH + Acetyl-CoA | cytosol | 1.2.1.18 | NC_011144_1_202671_204122 or NC_011144_1_2230139_2228661 or NC_011144_1_2827371_2826100 | -
rxn00502_c0: 3-Oxopropanoate:NADP+ oxidoreductase (decarboxylating, CoA-acetylating) | NADP + CoA + 3-Oxopropanoate → CO2 + NADPH + Acetyl-CoA | cytosol | 1.2.1.18 | NC_011144_1_202671_204122 or NC_011144_1_2230139_2228661 or NC_011144_1_2827371_2826100 | -
rxn00532_c0: 3-oxopropanoate:NADP+ oxidoreductase (CoA-malonylating) | NADP + CoA + 3-Oxopropanoate ⇌ H+ + NADPH + Malonyl-CoA | cytosol | 1.2.1.18 | NC_011144_1_202671_204122 or NC_011144_1_2230139_2228661 or NC_011144_1_2827371_2826100 | -